A KEGG organism pathway
Organism: Agrobacterium sp. RAC06 (Prokaryotes > Bacteria > Alphaproteobacteria > Agrobacterium) (part 1 of 2)
Derived from the reference map by orthology, which does not show that the pathway is active here.

## Reaction sequence 1
1. beta-D-Glucose 6-phosphate <=> D-Glucono-1,5-lactone 6-phosphate. beta-D-Glucose 6-phosphate + NADP+ <=> D-Glucono-1,5-lactone 6-phosphate + NADPH + H+ (R02736, EC 1.1.1.363, 1.1.1.49). Catalysed by glucose-6-phosphate 1-dehydrogenase: zwf (BSY240_2086). Alternatively: beta-D-Glucose 6-phosphate + NAD+ <=> D-Glucono-1,5-lactone 6-phosphate + NADH + H+ (R10907, EC 1.1.1.363). Catalysed by glucose-6-phosphate 1-dehydrogenase: zwf.
2. D-Glucono-1,5-lactone 6-phosphate <=> 6-Phospho-D-gluconate. D-Glucono-1,5-lactone 6-phosphate + H2O <=> 6-Phospho-D-gluconate (R02035, EC 3.1.1.31). Catalysed by 6-phosphogluconolactonase: pgl (BSY240_2087).
3. 6-Phospho-D-gluconate <=> D-Ribulose 5-phosphate. 6-Phospho-D-gluconate + NADP+ <=> D-Ribulose 5-phosphate + CO2 + NADPH + H+ (R01528, EC 1.1.1.44). Catalysed by 6-phosphogluconate dehydrogenase: gnd (BSY240_460). Alternatively: 6-Phospho-D-gluconate + NAD+ <=> D-Ribulose 5-phosphate + CO2 + NADH + H+ (R10221, EC 1.1.1.343). Catalysed by 6-phosphogluconate dehydrogenase: gnd.
4. D-Ribulose 5-phosphate <=> D-Xylulose 5-phosphate (R01529, EC 5.1.3.1). Catalysed by ribulose-phosphate 3-epimerase: rpe (BSY240_420).
5. From the product of step 3: D-Ribulose 5-phosphate <=> D-Ribose 5-phosphate. D-Ribose 5-phosphate <=> D-Ribulose 5-phosphate (R01056, EC 5.3.1.6). Catalysed by ribose 5-phosphate isomerase A: rpiA (BSY240_336).
6. D-Ribose 5-phosphate + D-Xylulose 5-phosphate <=> Sedoheptulose 7-phosphate + D-Glyceraldehyde 3-phosphate. Sedoheptulose 7-phosphate + D-Glyceraldehyde 3-phosphate <=> D-Ribose 5-phosphate + D-Xylulose 5-phosphate (R01641, EC 2.2.1.1). Catalysed by transketolase: BSY240_2263, BSY240_2264, tkt (BSY240_4030).
7. Sedoheptulose 7-phosphate + D-Glyceraldehyde 3-phosphate <=> D-Erythrose 4-phosphate + D-Fructose 6-phosphate (R08575, EC 2.2.1.2). Catalysed by transaldolase: tal (BSY240_3850).
8. D-Erythrose 4-phosphate + D-Xylulose 5-phosphate <=> D-Fructose 6-phosphate + D-Glyceraldehyde 3-phosphate. D-Fructose 6-phosphate + D-Glyceraldehyde 3-phosphate <=> D-Erythrose 4-phosphate + D-Xylulose 5-phosphate (R01067, EC 2.2.1.1). Catalysed by transketolase: BSY240_2263, BSY240_2264, tkt.
9. D-Fructose 6-phosphate <=> alpha-D-Glucose 6-phosphate. alpha-D-Glucose 6-phosphate <=> D-Fructose 6-phosphate (R13199, EC 5.3.1.9). Catalysed by glucose-6-phosphate isomerase: BSY240_2357.
10. alpha-D-Glucose 6-phosphate <=> beta-D-Glucose 6-phosphate (R02739, EC 5.3.1.9). Catalysed by glucose-6-phosphate isomerase: BSY240_2357.

## Reaction sequence 2
1. beta-D-Glucose 6-phosphate <=> D-Glucono-1,5-lactone 6-phosphate. Reaction R02736 (zwf), as in step 1 of reaction sequence 1.
2. D-Glucono-1,5-lactone 6-phosphate <=> 6-Phospho-D-gluconate. Reaction R02035 (pgl), as in step 2 of reaction sequence 1.
3. 6-Phospho-D-gluconate <=> 2-Dehydro-3-deoxy-6-phospho-D-gluconate. 6-Phospho-D-gluconate <=> 2-Dehydro-3-deoxy-6-phospho-D-gluconate + H2O (R02036, EC 4.2.1.12). Catalysed by phosphogluconate dehydratase: edd (BSY240_2088).
4. 2-Dehydro-3-deoxy-6-phospho-D-gluconate <=> D-Glyceraldehyde 3-phosphate + Pyruvate (R05605, EC 4.1.2.14). Catalysed by 2-dehydro-3-deoxyphosphogluconate aldolase / (4S)-4-hydroxy-2-oxoglutarate aldolase: eda (BSY240_3901).

## Reaction sequence 3
1. Nitrate <=> Nitrite. Nitrite + Acceptor + H2O <=> Nitrate + Reduced acceptor (R00798, EC 1.7.99.-). Catalysed by assimilatory nitrate reductase catalytic subunit: BSY240_1939; nitrate reductase (cytochrome): napA (BSY240_116); nitrate reductase (cytochrome), electron transfer subunit: napB (BSY240_115).
2. Nitrite <=> Ammonia. Ammonia + 3 NAD+ + 2 H2O <=> Nitrite + 3 NADH + 3 H+ (R00787, EC 1.7.1.4). Catalysed by nitrite reductase [NAD(P)H] small subunit: nirD (BSY240_1940); nitrite reductase [NAD(P)H] large subunit: nirB (BSY240_1941). Alternatively: Ammonia + 3 NADP+ + 2 H2O <=> Nitrite + 3 NADPH + 3 H+ (R00789, EC 1.7.1.4). Catalysed by nitrite reductase [NAD(P)H] small subunit: nirD; nitrite reductase [NAD(P)H] large subunit: nirB.

## Reaction sequence 4
1. Acetyl-CoA <=> Acetyl phosphate. Acetyl-CoA + Orthophosphate <=> CoA + Acetyl phosphate (R00230, EC 2.3.1.8). Catalysed by phosphate acetyltransferase: BSY240_3833.
2. Acetyl phosphate <=> Acetate. ATP + Acetate <=> ADP + Acetyl phosphate (R00315, EC 2.7.2.1). Catalysed by acetate kinase: ackA (BSY240_3832).

## Reaction sequence 5
1. (S)-Malate <=> Pyruvate + CO2. (S)-Malate + NADP+ <=> Pyruvate + CO2 + NADPH + H+ (R00216, EC 1.1.1.40). Catalysed by malate dehydrogenase (oxaloacetate-decarboxylating)(NADP+): tme (BSY240_2426), dme (BSY240_352).
2. Pyruvate <=> Phosphoenolpyruvate. ATP + Pyruvate + Orthophosphate <=> AMP + Phosphoenolpyruvate + Diphosphate (R00206, EC 2.7.9.1). Catalysed by pyruvate, orthophosphate dikinase: ppdK (BSY240_1597).

## Reaction sequence 6 (genes listed for only part of it)
1. Acetyl-CoA <=> Pyruvate. Reaction R01196 or R10866. No gene is listed for this step.
2. Pyruvate <=> Phosphoenolpyruvate. ATP + Pyruvate + H2O <=> AMP + Phosphoenolpyruvate + Orthophosphate (R00199, EC 2.7.9.2). Catalysed by pyruvate, water dikinase: ppsA (BSY240_2613). Alternatively: Reaction R00206 (ppdK), as in step 2 of reaction sequence 5.
3. Phosphoenolpyruvate <=> Oxaloacetate. Reaction R00345. No gene is listed for this step.
* Alternative to steps 2-3: Pyruvate <=> Oxaloacetate. ATP + Pyruvate + HCO3- <=> ADP + Orthophosphate + Oxaloacetate (R00344, EC 6.4.1.1). Catalysed by pyruvate carboxylase: pyc (BSY240_3048).
4. Oxaloacetate <=> (S)-Malate. (S)-Malate + NAD+ <=> Oxaloacetate + NADH + H+ (R00342, EC 1.1.1.37). Catalysed by malate dehydrogenase: mdh (BSY240_3116).
5. (S)-Malate <=> Fumarate. (S)-Malate <=> Fumarate + H2O (R01082, EC 4.2.1.2). Catalysed by fumarate hydratase, class I: BSY240_331; fumarate hydratase, class II: fumC (BSY240_333).
6. Fumarate <=> Succinate. Quinone + Succinate <=> Hydroquinone + Fumarate (R02164, EC 1.3.5.1). Catalysed by succinate dehydrogenase flavoprotein subunit: sdhA (BSY240_3112); succinate dehydrogenase iron-sulfur subunit: BSY240_3113; succinate dehydrogenase cytochrome b subunit: sdhC (BSY240_3110); succinate dehydrogenase membrane anchor subunit: sdhD (BSY240_3111).
7. Succinate <=> Succinyl-CoA. ATP + Succinate + CoA <=> ADP + Orthophosphate + Succinyl-CoA (R00405, EC 6.2.1.5). Catalysed by succinyl-CoA synthetase alpha subunit: sucD (BSY240_3118); succinyl-CoA synthetase beta subunit: sucC (BSY240_3117).
8. Succinyl-CoA <=> 2-Oxoglutarate. Reaction R01197. No gene is listed for this step.
9. 2-Oxoglutarate <=> Isocitrate. Isocitrate + NADP+ <=> 2-Oxoglutarate + CO2 + NADPH + H+ (R00267, EC 1.1.1.42). Catalysed by isocitrate dehydrogenase: BSY240_379.
10. Isocitrate <=> cis-Aconitate. Isocitrate <=> cis-Aconitate + H2O (R01900, EC 4.2.1.3). Catalysed by aconitate hydratase A / 2-methylisocitrate dehydratase: acnA (BSY240_2909).
11. cis-Aconitate <=> Citrate. Citrate <=> cis-Aconitate + H2O (R01325, EC 4.2.1.3). Catalysed by aconitate hydratase A / 2-methylisocitrate dehydratase: acnA.
12. Citrate <=> (3S)-Citryl-CoA. Reaction R01322. No gene is listed for this step.
13. (3S)-Citryl-CoA <=> Oxaloacetate + Acetyl-CoA. Reaction R00354. No gene is listed for this step.

## Reaction sequence 7 (genes listed for only part of it)
1. CO2 + D-Ribulose 1,5-bisphosphate <=> 3-Phospho-D-glycerate. Reaction R00024. No gene is listed for this step.
2. 3-Phospho-D-glycerate <=> 3-Phospho-D-glyceroyl phosphate. ATP + 3-Phospho-D-glycerate <=> ADP + 3-Phospho-D-glyceroyl phosphate (R01512, EC 2.7.2.3). Catalysed by phosphoglycerate kinase: BSY240_4026.
3. 3-Phospho-D-glyceroyl phosphate <=> D-Glyceraldehyde 3-phosphate. D-Glyceraldehyde 3-phosphate + Orthophosphate + NAD+ <=> 3-Phospho-D-glyceroyl phosphate + NADH + H+ (R01061, EC 1.2.1.12). Catalysed by glyceraldehyde 3-phosphate dehydrogenase (phosphorylating): gap (BSY240_4029).
4. D-Glyceraldehyde 3-phosphate <=> Glycerone phosphate (R01015, EC 5.3.1.1). Catalysed by triosephosphate isomerase (TIM): tpiA (BSY240_710).
5. D-Glyceraldehyde 3-phosphate + Glycerone phosphate <=> D-Fructose 1,6-bisphosphate. D-Fructose 1,6-bisphosphate <=> Glycerone phosphate + D-Glyceraldehyde 3-phosphate (R01068, EC 4.1.2.13). Catalysed by fructose-bisphosphate aldolase, class I: BSY240_4025.
6. D-Fructose 1,6-bisphosphate <=> D-Fructose 6-phosphate. Reaction R00762. No gene is listed for this step.
7. D-Fructose 6-phosphate + D-Glyceraldehyde 3-phosphate <=> D-Erythrose 4-phosphate + D-Xylulose 5-phosphate. Reaction R01067 (BSY240_2263, BSY240_2264, tkt), as in step 8 of reaction sequence 1.
8. D-Erythrose 4-phosphate + Glycerone phosphate <=> Sedoheptulose 1,7-bisphosphate. Sedoheptulose 1,7-bisphosphate <=> Glycerone phosphate + D-Erythrose 4-phosphate (R01829, EC 4.1.2.13). Catalysed by fructose-bisphosphate aldolase, class I: BSY240_4025.
9. From the product of step 7: D-Erythrose 4-phosphate + D-Fructose 6-phosphate <=> Sedoheptulose 7-phosphate + D-Glyceraldehyde 3-phosphate. Reaction R08575 (tal), as in step 7 of reaction sequence 1.
10. From the product of step 8: Sedoheptulose 1,7-bisphosphate <=> Sedoheptulose 7-phosphate. Reaction R01845. No gene is listed for this step.
11. Sedoheptulose 7-phosphate + D-Glyceraldehyde 3-phosphate <=> D-Ribose 5-phosphate + D-Xylulose 5-phosphate. Reaction R01641 (BSY240_2263, BSY240_2264, tkt), as in step 6 of reaction sequence 1.
12. D-Ribose 5-phosphate <=> D-Ribulose 5-phosphate. Reaction R01056 (rpiA), as in step 5 of reaction sequence 1.
13. From the product of step 11: D-Xylulose 5-phosphate <=> D-Ribulose 5-phosphate. Reaction R01529 (rpe), as in step 4 of reaction sequence 1.
14. D-Ribulose 5-phosphate <=> D-Ribulose 1,5-bisphosphate. Reaction R01523. No gene is listed for this step.

## Reaction sequence 8 (genes listed for only part of it)
1. Glycine <=> L-Serine. 5,10-Methylenetetrahydrofolate + Glycine + H2O <=> Tetrahydrofolate + L-Serine (R00945, EC 2.1.2.1). Catalysed by glycine hydroxymethyltransferase: BSY240_1161.
2. L-Serine <=> Hydroxypyruvate. Reaction R00588. No gene is listed for this step.
3. Hydroxypyruvate <=> D-Glycerate. D-Glycerate + NAD+ <=> Hydroxypyruvate + NADH + H+ (R01388, EC 1.1.1.26, 1.1.1.29, 1.1.1.81). Catalysed by glyoxylate reductase: BSY240_2674; glycerate dehydrogenase: BSY240_3795; glyoxylate/hydroxypyruvate reductase: BSY240_2645.
4. D-Glycerate <=> 2-Phospho-D-glycerate. D-Glycerate + ATP <=> 2-Phospho-D-glycerate + ADP (R08572, EC 2.7.1.165). Catalysed by glycerate 2-kinase: BSY240_3331.
5. 2-Phospho-D-glycerate <=> Phosphoenolpyruvate. 2-Phospho-D-glycerate <=> Phosphoenolpyruvate + H2O (R00658, EC 4.2.1.11). Catalysed by enolase 1/2/3: eno (BSY240_696).
6. Phosphoenolpyruvate <=> Oxaloacetate. Reaction R00345. No gene is listed for this step.
7. Oxaloacetate <=> (S)-Malate. Reaction R00342 (mdh), as in step 4 of reaction sequence 6.
8. (S)-Malate <=> L-Malyl-CoA. Reaction R01256. No gene is listed for this step.
9. L-Malyl-CoA <=> Glyoxylate. Reaction R00473. No gene is listed for this step.
10. Glyoxylate <=> Glycine. Reaction R00588. No gene is listed for this step.

## Reaction sequence 9 (genes listed for only part of it)
1. Nitrate <=> Nitrite. Reaction R00798 (BSY240_1939, napA, napB), as in step 1 of reaction sequence 3.
* Alternative to step 1: Nitrate => Nitrite. 2 Ferrocytochrome + Nitrate <=> 2 Ferricytochrome + Nitrite + H2O (R03071, EC 1.9.6.1). Catalysed by nitrate reductase (cytochrome): napA.
2. Nitrite <=> Nitric oxide. Nitric oxide + H2O + Ferricytochrome c <=> Nitrite + Ferrocytochrome c + H+ (R00783, EC 1.7.2.1). Catalysed by nitrite reductase (NO-forming): nirK (BSY240_110), nirK (BSY240_80). Alternatively: Nitric oxide + H2O + Oxidized azurin <=> Nitrite + Reduced azurin + H+ (R00785, EC 1.7.2.1). Catalysed by nitrite reductase (NO-forming): nirK.
3. Nitric oxide <=> Nitrous oxide. 2 Nitric oxide + 2 Ferrocytochrome c + 2 H+ <=> Nitrous oxide + 2 Ferricytochrome c + H2O (R00294, EC 1.7.2.5). Catalysed by nitric oxide reductase subunit C: BSY240_102.
4. Nitrous oxide <=> Nitrogen. Reaction R02804. No gene is listed for this step.

## Reaction sequence 10 (genes listed for only part of it)
1. D-Galacturonate <=> D-Tagaturonate. Reaction R01983. No gene is listed for this step.
2. D-Tagaturonate <=> D-Altronate. D-Altronate + NAD+ <=> D-Tagaturonate + NADH + H+ (R02555, EC 1.1.1.58). Catalysed by tagaturonate reductase: BSY240_3034.
3. D-Altronate <=> 2-Dehydro-3-deoxy-D-gluconate. Reaction R01540. No gene is listed for this step.
4. 2-Dehydro-3-deoxy-D-gluconate <=> 2-Dehydro-3-deoxy-6-phospho-D-gluconate. ATP + 2-Dehydro-3-deoxy-D-gluconate <=> ADP + 2-Dehydro-3-deoxy-6-phospho-D-gluconate (R01541, EC 2.7.1.45). Catalysed by 2-dehydro-3-deoxygluconokinase: BSY240_2231.
5. 2-Dehydro-3-deoxy-6-phospho-D-gluconate <=> Pyruvate + D-Glyceraldehyde 3-phosphate. Reaction R05605 (eda), as in step 4 of reaction sequence 2.

## Further reactions
* Acetyl-CoA <=> Malonyl-CoA. ATP + Acetyl-CoA + HCO3- <=> ADP + Orthophosphate + Malonyl-CoA (R00742, EC 6.4.1.2). Catalysed by acetyl-CoA carboxylase, biotin carboxylase subunit: accC (BSY240_1028), BSY240_4529; acetyl-CoA carboxylase carboxyl transferase subunit alpha: accA (BSY240_3179); acetyl-CoA carboxylase carboxyl transferase subunit beta: accD (BSY240_2849); acetyl-CoA carboxylase biotin carboxyl carrier protein: accB (BSY240_1027), BSY240_4528; acetyl-CoA/propionyl-CoA/long-chain acyl-CoA carboxylase, biotin carboxylase, biotin carboxyl carrier protein: BSY240_2182.
* 3-Hydroxypropionyl-CoA <=> Propenoyl-CoA. 3-Hydroxypropionyl-CoA <=> Propenoyl-CoA + H2O (R03045, EC 4.2.1.17). Catalysed by enoyl-CoA hydratase: BSY240_2448; 3-hydroxyacyl-CoA dehydrogenase / enoyl-CoA hydratase / 3-hydroxybutyryl-CoA epimerase: BSY240_2310.
* Propanoyl-CoA <=> (S)-Methylmalonyl-CoA. ATP + Propanoyl-CoA + HCO3- <=> ADP + Orthophosphate + (S)-Methylmalonyl-CoA (R01859, EC 6.4.1.3). Catalysed by propionyl-CoA carboxylase alpha subunit: BSY240_3786; propionyl-CoA carboxylase beta subunit: BSY240_3790; acetyl-CoA/propionyl-CoA/long-chain acyl-CoA carboxylase, biotin carboxylase, biotin carboxyl carrier protein: BSY240_2182.
* (S)-Methylmalonyl-CoA <=> (R)-Methylmalonyl-CoA. (R)-Methylmalonyl-CoA <=> (S)-Methylmalonyl-CoA (R02765, EC 5.1.99.1). Catalysed by methylmalonyl-CoA/ethylmalonyl-CoA epimerase: mce (BSY240_1082).
* (R)-Methylmalonyl-CoA <=> Succinyl-CoA (R00833, EC 5.4.99.2). Catalysed by methylmalonyl-CoA mutase: BSY240_3785.
* Crotonoyl-CoA <=> (S)-3-Hydroxybutanoyl-CoA. (S)-3-Hydroxybutanoyl-CoA <=> Crotonoyl-CoA + H2O (R03026, EC 4.2.1.17). Catalysed by enoyl-CoA hydratase: BSY240_2448; 3-hydroxyacyl-CoA dehydrogenase / enoyl-CoA hydratase / 3-hydroxybutyryl-CoA epimerase: BSY240_2310.
* (S)-3-Hydroxybutanoyl-CoA <=> Acetoacetyl-CoA. (S)-3-Hydroxybutanoyl-CoA + NAD+ <=> Acetoacetyl-CoA + NADH + H+ (R01975, EC 1.1.1.35). Catalysed by 3-hydroxyacyl-CoA dehydrogenase / enoyl-CoA hydratase / 3-hydroxybutyryl-CoA epimerase: BSY240_2310.
* Acetoacetyl-CoA <=> Acetyl-CoA. 2 Acetyl-CoA <=> CoA + Acetoacetyl-CoA (R00238, EC 2.3.1.9). Catalysed by acetyl-CoA C-acetyltransferase: BSY240_2312, phbA (BSY240_3064), BSY240_3568.
* Catechol <=> 2-Hydroxymuconate semialdehyde. Catechol + Oxygen <=> 2-Hydroxymuconate semialdehyde (R00816, EC 1.13.11.2). Catalysed by catechol 2,3-dioxygenase: BSY240_1598, BSY240_1754.
* 2-Hydroxymuconate <=> gamma-Oxalocrotonate (R03966, EC 5.3.2.6). Catalysed by 4-oxalocrotonate tautomerase: dmpI (BSY240_1618).
* 4-Methylcatechol <=> 2-Hydroxy-5-methyl-cis,cis-muconic semialdehyde. 4-Methylcatechol + Oxygen <=> 2-Hydroxy-5-methyl-cis,cis-muconic semialdehyde (R05295, EC 1.13.11.2). Catalysed by catechol 2,3-dioxygenase: BSY240_1598, BSY240_1754.
* 2-Hydroxy-5-methyl-cis,cis-muconate <=> 2-Oxo-5-methyl-cis-muconate (R05389, EC 5.3.2.6). Catalysed by 4-oxalocrotonate tautomerase: dmpI.
* Acetoacetyl-CoA <=> (R)-3-Hydroxybutanoyl-CoA. (R)-3-Hydroxybutanoyl-CoA + NADP+ <=> Acetoacetyl-CoA + NADPH + H+ (R01977, EC 1.1.1.36). Catalysed by acetoacetyl-CoA reductase: phbB (BSY240_3065).
* (2S)-Ethylmalonyl-CoA <=> (2R)-Ethylmalonyl-CoA (R09979, EC 5.1.99.1). Catalysed by methylmalonyl-CoA/ethylmalonyl-CoA epimerase: mce.
* Oxaloacetate + Acetyl-CoA <=> Citrate. Citrate + CoA <=> Acetyl-CoA + H2O + Oxaloacetate (R00351, EC 2.3.3.1). Catalysed by citrate synthase: BSY240_3578, gltA (BSY240_702).
* Isocitrate <=> Oxalosuccinate. Isocitrate + NADP+ <=> Oxalosuccinate + NADPH + H+ (R01899, EC 1.1.1.42). Catalysed by isocitrate dehydrogenase: BSY240_379.
* Oxalosuccinate <=> 2-Oxoglutarate. Oxalosuccinate <=> 2-Oxoglutarate + CO2 (R00268, EC 1.1.1.42). Catalysed by isocitrate dehydrogenase: BSY240_379.
* 2-Oxoglutarate <=> L-Glutamate. L-Glutamate + NADP+ + H2O <=> 2-Oxoglutarate + Ammonia + NADPH + H+ (R00248, EC 1.4.1.13). Catalysed by glutamate synthase (NADPH) large chain: BSY240_3967; glutamate synthase (NADPH) small chain: gltD (BSY240_3969).
* 5-Oxopentanoate <=> Glutarate. 5-Oxopentanoate + NAD+ + H2O <=> Glutarate + NADH + H+ (R02401, EC 1.2.1.20). Catalysed by succinate-semialdehyde dehydrogenase / glutarate-semialdehyde dehydrogenase: BSY240_3449.
* Glutarate <=> Glutaryl-CoA. Glutarate + Succinyl-CoA <=> Glutaryl-CoA + Succinate (R13035, EC 2.8.3.-). Catalysed by glutaryl-CoA transferase: BSY240_175.
* Glutaryl-CoA <=> Crotonoyl-CoA. Glutaryl-CoA + Electron-transferring flavoprotein <=> Crotonoyl-CoA + Reduced electron-transferring flavoprotein + CO2 (R02488, EC 1.3.8.6). Catalysed by glutaryl-CoA dehydrogenase: BSY240_3411.
* D-Lysine <=> 6-Amino-2-oxohexanoate (R13034). Catalysed by D-lysine oxidase: BSY240_2047.
* L-Pipecolate <=> (S)-2,3,4,5-Tetrahydropyridine-2-carboxylate. (S)-2,3,4,5-Tetrahydropyridine-2-carboxylate <=> L-Pipecolate (R08414). Catalysed by L-pipecolate oxidase: BSY240_3426.
* L-2-Aminoadipate 6-semialdehyde <=> L-2-Aminoadipate (R13037). Catalysed by L-aminoadipate-semialdehyde dehydrogenase: BSY240_3425.
* trans-Cinnamate <=> cis-3-(3-Carboxyethenyl)-3,5-cyclohexadiene-1,2-diol. trans-Cinnamate + Oxygen + NADH + H+ <=> cis-3-(3-Carboxyethenyl)-3,5-cyclohexadiene-1,2-diol + NAD+ (R06783, EC 1.14.12.19). Catalysed by 3-phenylpropionate/trans-cinnamate dioxygenase ferredoxin reductase component: BSY240_1319.
* p-Tolualdehyde <=> Toluate. p-Tolualdehyde + NADP+ + H2O <=> Toluate + NADPH + H+ (R05289, EC 1.2.1.28). Catalysed by benzaldehyde dehydrogenase (NAD): BSY240_7.
* 2-Methylbenzaldehyde <=> o-Toluate. 2-Methylbenzaldehyde + NADP+ + H2O <=> o-Toluate + NADPH + H+ (R05663, EC 1.2.1.28). Catalysed by benzaldehyde dehydrogenase (NAD): BSY240_7.
* 3-Methylbenzaldehyde <=> m-Methylbenzoate. 3-Methylbenzaldehyde + NADP+ + H2O <=> m-Methylbenzoate + NADPH + H+ (R05664, EC 1.2.1.28). Catalysed by benzaldehyde dehydrogenase (NAD): BSY240_7.
* 5-Carboxy-2-pentenoyl-CoA <=> (3S)-3-Hydroxyadipyl-CoA. 5-Carboxy-2-pentenoyl-CoA + H2O <=> (3S)-3-Hydroxyadipyl-CoA (R06942, EC 4.2.1.17). Catalysed by enoyl-CoA hydratase: BSY240_2448; 3-hydroxyacyl-CoA dehydrogenase / enoyl-CoA hydratase / 3-hydroxybutyryl-CoA epimerase: BSY240_2310.
* (3S)-3-Hydroxyadipyl-CoA <=> 3-Oxoadipyl-CoA. (3S)-3-Hydroxyadipyl-CoA + NAD+ <=> 3-Oxoadipyl-CoA + NADH + H+ (R06941, EC 1.1.1.157, 1.1.1.35). Catalysed by 3-hydroxybutyryl-CoA dehydrogenase: BSY240_3219; 3-hydroxyacyl-CoA dehydrogenase / enoyl-CoA hydratase / 3-hydroxybutyryl-CoA epimerase: BSY240_2310.
* 3-Oxoadipyl-CoA <=> Succinyl-CoA. Succinyl-CoA + Acetyl-CoA <=> CoA + 3-Oxoadipyl-CoA (R00829, EC 2.3.1.174). Catalysed by 3-oxoadipyl-CoA thiolase: pcaF (BSY240_3723).
* Acetate <=> Acetyl-CoA. ATP + Acetate + CoA <=> AMP + Diphosphate + Acetyl-CoA (R00235, EC 6.2.1.1). Catalysed by acetyl-CoA synthetase: acs (BSY240_2883), BSY240_3234.
* Formate + Tetrahydrofolate <=> 10-Formyltetrahydrofolate. Tetrahydrofolate + Formate + ATP <=> ADP + Orthophosphate + 10-Formyltetrahydrofolate (R00943, EC 6.3.4.3). Catalysed by formate--tetrahydrofolate ligase: BSY240_4271.
* 10-Formyltetrahydrofolate <=> 5,10-Methenyltetrahydrofolate. 5,10-Methenyltetrahydrofolate + H2O <=> 10-Formyltetrahydrofolate + H+ (R01655, EC 3.5.4.9). Catalysed by methylenetetrahydrofolate dehydrogenase (NADP+) / methenyltetrahydrofolate cyclohydrolase: BSY240_2102.
* 5,10-Methenyltetrahydrofolate <=> 5,10-Methylenetetrahydrofolate. 5,10-Methylenetetrahydrofolate + NADP+ <=> 5,10-Methenyltetrahydrofolate + NADPH (R01220, EC 1.5.1.5). Catalysed by methylenetetrahydrofolate dehydrogenase (NADP+) / methenyltetrahydrofolate cyclohydrolase: BSY240_2102.
* 5,10-Methylenetetrahydrofolate <=> 5-Methyltetrahydrofolate. 5-Methyltetrahydrofolate + NAD+ <=> 5,10-Methylenetetrahydrofolate + NADH + H+ (R07168, EC 1.5.1.54). Catalysed by methylenetetrahydrofolate reductase (NADH): metF (BSY240_180), BSY240_529.
* 5-Aminopentanal <=> 5-Aminopentanoate. 5-Aminopentanal + NAD+ + H2O <=> 5-Aminopentanoate + NADH + H+ (R12215, EC 1.2.1.19). Catalysed by aminobutyraldehyde dehydrogenase: BSY240_3854.
* (2R)-3-Sulfolactate <=> 3-Sulfopyruvate. (2R)-3-Sulfolactate + NAD+ <=> 3-Sulfopyruvate + NADH + H+ (R07136, EC 1.1.1.37). Catalysed by malate dehydrogenase: mdh.
* D-Galactonate <=> 2-Dehydro-3-deoxy-D-galactonate. D-Galactonate <=> 2-Dehydro-3-deoxy-D-galactonate + H2O (R03033, EC 4.2.1.6). Catalysed by galactonate dehydratase: BSY240_3138, BSY240_4613.
* L-Aspartate <=> 4-Phospho-L-aspartate. ATP + L-Aspartate <=> ADP + 4-Phospho-L-aspartate (R00480, EC 2.7.2.4). Catalysed by aspartate kinase: BSY240_3254.
* 4-Phospho-L-aspartate <=> L-Aspartate 4-semialdehyde. L-Aspartate 4-semialdehyde + Orthophosphate + NADP+ <=> 4-Phospho-L-aspartate + NADPH + H+ (R02291, EC 1.2.1.11). Catalysed by aspartate-semialdehyde dehydrogenase: asd (BSY240_2895).
* Trimethylamine <=> 2-(Methylthio)ethanesulfonate. Trimethylamine + Coenzyme M <=> 2-(Methylthio)ethanesulfonate + Dimethylamine (R09124, EC 2.1.1.250). Catalysed by trimethylamine---corrinoid protein Co-methyltransferase: BSY240_1797, BSY240_4202, BSY240_539.
* 3-Oxopropanoate <=> Acetyl-CoA. 3-Oxopropanoate + CoA + NAD+ <=> Acetyl-CoA + CO2 + NADH + H+ (R00705, EC 1.2.1.18, 1.2.1.27). Catalysed by malonate-semialdehyde dehydrogenase (acetylating) / methylmalonate-semialdehyde dehydrogenase: mmsA (BSY240_2058).
* 3-Oxopropanoate <=> Acetyl-CoA. 3-Oxopropanoate + CoA + NADP+ <=> Acetyl-CoA + CO2 + NADPH + H+ (R00706, EC 1.2.1.18). Catalysed by malonate-semialdehyde dehydrogenase (acetylating) / methylmalonate-semialdehyde dehydrogenase: mmsA.
* D-Fructose 6-phosphate <=> D-Fructose 1,6-bisphosphate. ATP + D-Fructose 6-phosphate <=> ADP + D-Fructose 1,6-bisphosphate (R00756, EC 2.7.1.11). Catalysed by 6-phosphofructokinase 2: BSY240_3420.
* Oxaloacetate <=> Phosphoenolpyruvate. ATP + Oxaloacetate <=> ADP + Phosphoenolpyruvate + CO2 (R00341, EC 4.1.1.49). Catalysed by phosphoenolpyruvate carboxykinase (ATP): pckA (BSY240_2835).
* Sulfate <=> Adenylyl sulfate. ATP + Sulfate <=> Diphosphate + Adenylyl sulfate (R00529, EC 2.7.7.4). Catalysed by sulfate adenylyltransferase subunit 1: cysN (BSY240_1561); sulfate adenylyltransferase subunit 2: cysD (BSY240_1560).
* 3'-Phosphoadenylyl sulfate <=> Sulfite. Thioredoxin + 3'-Phosphoadenylyl sulfate <=> Thioredoxin disulfide + Sulfite + Adenosine 3',5'-bisphosphate (R02021, EC 1.8.4.8). Catalysed by phosphoadenosine phosphosulfate reductase: BSY240_1559.
* Sulfite <=> Hydrogen sulfide. Hydrogen sulfide + 3 NADP+ + 3 H2O <=> Sulfite + 3 NADPH + 3 H+ (R00858, EC 1.8.1.2). Catalysed by sulfite reductase (NADPH) hemoprotein beta-component: BSY240_665.
* 2-Oxo-2,3-dihydrofuran-5-acetate <=> 3-Oxoadipate. 2-Oxo-2,3-dihydrofuran-5-acetate + H2O <=> 3-Oxoadipate (R02991, EC 3.1.1.24). Catalysed by 3-oxoadipate enol-lactonase: pcaD (BSY240_2658), pcaD (BSY240_3728).
* 3-(Methylthio)propanoyl-CoA <=> 3-(Methylthio)acryloyl-CoA. 3-(Methylthio)propanoyl-CoA + Acceptor <=> 3-(Methylthio)acryloyl-CoA + Reduced acceptor (R11130, EC 1.3.99.41). Catalysed by 3-(methylsulfanyl)propanoyl-CoA dehydrogenase: BSY240_1719, BSY240_2313.
* Benzaldehyde <=> Benzoate. Benzaldehyde + NAD+ + H2O <=> Benzoate + NADH + H+ (R01419, EC 1.2.1.28). Catalysed by benzaldehyde dehydrogenase (NAD): BSY240_7.
* Thiosulfate <=> Sulfate. Thiosulfate + 5 H2O + 8 Ferricytochrome c <=> 2 Sulfate + 8 Ferrocytochrome c + 10 H+ (R10151). Catalysed by L-cysteine S-thiosulfotransferase: soxA (BSY240_3516); L-cysteine S-thiosulfotransferase: soxX (BSY240_3513); S-sulfosulfanyl-L-cysteine sulfohydrolase: soxB (BSY240_3517); sulfane dehydrogenase subunit SoxC: BSY240_3518; sulfur-oxidizing protein SoxY: soxY (BSY240_3514); sulfur-oxidizing protein SoxZ: soxZ (BSY240_3515); S-disulfanyl-L-cysteine oxidoreductase SoxD: soxD (BSY240_3519).
* Hydrogen sulfide <=> Sulfur. Hydrogen sulfide + 2 Ferricytochrome c <=> Sulfur + 2 Ferrocytochrome c + 2 H+ (R09499, EC 1.8.2.3). Catalysed by sulfide dehydrogenase [flavocytochrome c] flavoprotein chain: BSY240_3521.
* (Z)-But-2-ene-1,2,3-tricarboxylate <=> (2S,3R)-3-Hydroxybutane-1,2,3-tricarboxylate. (2S,3R)-3-Hydroxybutane-1,2,3-tricarboxylate <=> (Z)-But-2-ene-1,2,3-tricarboxylate + H2O (R04425, EC 4.2.1.99). Catalysed by aconitate hydratase A / 2-methylisocitrate dehydratase: acnA.
* Acetaldehyde <=> Acetate. Acetaldehyde + NAD+ + H2O <=> Acetate + NADH + H+ (R00710, EC 1.2.1.3). Catalysed by aldehyde dehydrogenase (NAD+): BSY240_2780, BSY240_4093.
* Acetaldehyde <=> Acetate. Acetaldehyde + NADP+ + H2O <=> Acetate + NADPH + H+ (R00711, EC 1.2.1.-). Catalysed by aldehyde dehydrogenase: BSY240_4369.
* Glycolaldehyde <=> Glycolate. Glycolaldehyde + NAD+ + H2O <=> Glycolate + NADH + H+ (R01333, EC 1.2.1.21). Catalysed by lactaldehyde dehydrogenase / glycolaldehyde dehydrogenase: BSY240_3139.
* Glycolate <=> Glyoxylate. Glycolate + NADP+ <=> Glyoxylate + NADPH + H+ (R00465, EC 1.1.1.79). Catalysed by glyoxylate/hydroxypyruvate reductase: BSY240_2645.
* Glycolate <=> Glyoxylate. Glycolate + Oxygen <=> Glyoxylate + Hydrogen peroxide (R00475, EC 1.1.3.15). Catalysed by glycolate dehydrogenase FAD-linked subunit: BSY240_1848; glycolate dehydrogenase FAD-binding subunit: BSY240_1847; glycolate dehydrogenase iron-sulfur subunit: BSY240_1845.
* Glycolate <=> Glyoxylate. Glycolate + Acceptor <=> Glyoxylate + Reduced acceptor (R00476, EC 1.1.99.14). Catalysed by glycolate dehydrogenase FAD-linked subunit: BSY240_1848; glycolate dehydrogenase FAD-binding subunit: BSY240_1847; glycolate dehydrogenase iron-sulfur subunit: BSY240_1845.
* Glycolate <=> Glyoxylate. Glycolate + NAD+ <=> Glyoxylate + NADH + H+ (R00717, EC 1.1.1.26, 1.1.1.29). Catalysed by glyoxylate reductase: BSY240_2674; glycerate dehydrogenase: BSY240_3795.
* (S)-Malate <=> Glyoxylate. (S)-Malate + CoA <=> Acetyl-CoA + H2O + Glyoxylate (R00472, EC 2.3.3.9). Catalysed by malate synthase: glcB (BSY240_2821).
* Pyruvate <=> Phosphoenolpyruvate. ATP + Pyruvate <=> ADP + Phosphoenolpyruvate (R00200, EC 2.7.1.40). Catalysed by pyruvate kinase: BSY240_2307, pyk (BSY240_3997).
* Pyruvate <=> Acetyl-CoA. Pyruvate + CoA + NAD+ <=> Acetyl-CoA + CO2 + NADH + H+ (R00209, EC 1.2.1.104). Catalysed by pyruvate dehydrogenase E1 component subunit alpha: pdhA (BSY240_694); pyruvate dehydrogenase E1 component subunit beta: BSY240_693; dihydrolipoyl dehydrogenase: lpdA (BSY240_3124), lpdA (BSY240_3562), lpdA (BSY240_689); pyruvate dehydrogenase E2 component (dihydrolipoyllysine-residue acetyltransferase): BSY240_692.
* Pyruvate + Succinate semialdehyde <=> 2,4-Dihydroxyhept-2-enedioate. Succinate semialdehyde + Pyruvate <=> 2,4-Dihydroxyhept-2-enedioate (R01647, EC 4.1.2.52). Catalysed by 4-hydroxy-2-oxoheptanedioate aldolase: BSY240_4079.
* Succinate semialdehyde <=> Succinate. Succinate semialdehyde + NAD+ + H2O <=> Succinate + NADH + H+ (R00713, EC 1.2.1.16). Catalysed by succinate-semialdehyde dehydrogenase / glutarate-semialdehyde dehydrogenase: BSY240_3449.
* Succinate semialdehyde <=> Succinate. Succinate semialdehyde + NADP+ + H2O <=> Succinate + NADPH + H+ (R00714, EC 1.2.1.16, 1.2.1.79). Catalysed by succinate-semialdehyde dehydrogenase / glutarate-semialdehyde dehydrogenase: BSY240_3449.
* (S)-3-Hydroxybutanoyl-CoA <=> Acetoacetyl-CoA. (S)-3-Hydroxybutanoyl-CoA + NADP+ <=> Acetoacetyl-CoA + NADPH + H+ (R01976, EC 1.1.1.157). Catalysed by 3-hydroxybutyryl-CoA dehydrogenase: BSY240_3219.
* L-Glutamate <=> L-Glutamine. 2 L-Glutamate + NADP+ <=> L-Glutamine + 2-Oxoglutarate + NADPH + H+ (R00114, EC 1.4.1.13). Catalysed by glutamate synthase (NADPH) large chain: BSY240_3967; glutamate synthase (NADPH) small chain: gltD.
* L-Glutamate <=> 2-Oxoglutarate. L-Glutamate + NAD+ + H2O <=> 2-Oxoglutarate + Ammonia + NADH + H+ (R00243, EC 1.4.1.2). Catalysed by glutamate dehydrogenase: BSY240_2891.
* 2-Oxoglutarate <=> Succinyl-CoA. 2-Oxoglutarate + CoA + NAD+ <=> Succinyl-CoA + CO2 + NADH + H+ (R08549, EC 1.2.1.105). Catalysed by 2-oxoglutarate dehydrogenase E1 component: sucA (BSY240_3119); dihydrolipoyl dehydrogenase: lpdA; 2-oxoglutarate dehydrogenase E2 component (dihydrolipoamide succinyltransferase): sucB (BSY240_3120).
* 4-Aminobutanoate <=> Succinate semialdehyde. 4-Aminobutanoate + 2-Oxoglutarate <=> Succinate semialdehyde + L-Glutamate (R01648, EC 2.6.1.19). Catalysed by 4-aminobutyrate aminotransferase: gabT (BSY240_3450).
* L-Glutamate <=> L-Glutamyl-tRNA(Glu). tRNA(Glu) + L-Glutamate + ATP <=> L-Glutamyl-tRNA(Glu) + Diphosphate + AMP (R05578, EC 6.1.1.17). Catalysed by glutamyl-tRNA synthetase: gltX (BSY240_3871).
* 5-Aminolevulinate <=> Porphobilinogen. 2 5-Aminolevulinate <=> Porphobilinogen + 2 H2O (R00036, EC 4.2.1.24). Catalysed by porphobilinogen synthase: BSY240_1166.
* Porphobilinogen <=> Hydroxymethylbilane. 4 Porphobilinogen + H2O <=> Hydroxymethylbilane + 4 Ammonia (R00084, EC 2.5.1.61). Catalysed by hydroxymethylbilane synthase: hemC (BSY240_3103).
* Hydroxymethylbilane <=> Uroporphyrinogen III. Hydroxymethylbilane <=> Uroporphyrinogen III + H2O (R03165, EC 4.2.1.75). Catalysed by uroporphyrinogen-III synthase: BSY240_3102.
* Uroporphyrinogen III <=> Precorrin 2. 2 S-Adenosyl-L-methionine + Uroporphyrinogen III <=> 2 S-Adenosyl-L-homocysteine + Precorrin 2 (R03194, EC 2.1.1.107). Catalysed by uroporphyrin-III C-methyltransferase / precorrin-2 dehydrogenase / sirohydrochlorin ferrochelatase: cobA (BSY240_1938), cobA (BSY240_667); uroporphyrin-III C-methyltransferase: cobA (BSY240_438).
* Precorrin 2 <=> Sirohydrochlorin. Precorrin 2 + NAD+ <=> Sirohydrochlorin + NADH + H+ (R03947, EC 1.3.1.76). Catalysed by uroporphyrin-III C-methyltransferase / precorrin-2 dehydrogenase / sirohydrochlorin ferrochelatase: cobA.

Name of this pathway: Microbial metabolism in diverse environments - Agrobacterium sp. RAC06
KEGG pathway agc01120
Class: Pathway map
